Reactions with no subsystem in an organism or community that the file does not name (part 13 of 16)
Subsystem of pairedModel_1A01_Kbase.sbml_C1R06_Kbase (ashi198/FBA_analysis), a genome-scale metabolic model of an organism or community that the file does not name. It holds 2210 reactions.

1665. adenylyl molybdopterin molybdate molybdate transferase AMP forming (C1R06_Kbase.sbml_R_rxn16583_c0)
   H plus + Molybdate + Adenylated molybdopterin -> H2O + AMP + Molybdoenzyme molybdenum cofactor  (cytosol_0)
   Note: PROTEIN_ASSOCIATION:C1R06.fsa_assembly.RAST.CDS.1455

1666. MobA (C1R06_Kbase.sbml_R_rxn26021_c0)
   GTP + Molybdoenzyme molybdenum cofactor <-> PPi + MGD  (cytosol_0)
   Note: PROTEIN_ASSOCIATION:C1R06.fsa_assembly.RAST.CDS.1453

1667. rxn41683 (C1R06_Kbase.sbml_R_rxn41683_c0)
   H plus + Molybdopterin + Molybdoenzyme molybdenum cofactor <-> H2O + bismolybdenum cofactor  (cytosol_0)
   Note: PROTEIN_ASSOCIATION:C1R06.fsa_assembly.RAST.CDS.1453

1668. rxn44539 (C1R06_Kbase.sbml_R_rxn44539_c0)
   2 GTP + bismolybdenum cofactor <-> 2 PPi + MoDtpp mGDP2  (cytosol_0)
   Note: PROTEIN_ASSOCIATION:C1R06.fsa_assembly.RAST.CDS.1453

1669. thiazole synthase (C1R06_Kbase.sbml_R_rxn27289_c0)
   H plus + 2 H2O + 2 2R 5Z 2 Carboxy 4 methylthiazol 52H ylideneethyl phosphate + Thi S -> 1 deoxy D xylulose5 phosphate + Iminoglycine + Thiocarboxyadenylated ThiS Proteins  (cytosol_0)
   Note: PROTEIN_ASSOCIATION:C1R06.fsa_assembly.RAST.CDS.953

1670. 2 5 diamino 6 ribitylamino 43H pyrimidinone 5 phosphate deaminase (C1R06_Kbase.sbml_R_rxn10506_c0)
   H plus + H2O + 2 5 diamino 6 ribitylamino 43H pyrimidinone 5 phosphate -> NH3 + 5 Amino 6 5 phosphoribitylaminouracil  (cytosol_0)
   Note: PROTEIN_ASSOCIATION:C1R06.fsa_assembly.RAST.CDS.2019

1671. thiC gene name (C1R06_Kbase.sbml_R_rxn20643_c0)
   S Adenosyl L methionine + AIR <-> H plus + Formate + L Methionine + 5 Deoxyadenosine + 4 Amino 5 phosphomethyl 2 methylpyrimidine + CO  (cytosol_0)
   Note: PROTEIN_ASSOCIATION:C1R06.fsa_assembly.RAST.CDS.1395

1672. RXN 11484c (C1R06_Kbase.sbml_R_rxn21864_c0)
   H plus + L Alanine + Pimelyl acyl carrier protein -> CO2 + ACP + 8 Amino 7 oxononanoate  (cytosol_0)
   Note: PROTEIN_ASSOCIATION:C1R06.fsa_assembly.RAST.CDS.1298

1673. 2 3 4 5 tetrahydrodipicolinate NAD plus 4 oxidoreductase (C1R06_Kbase.sbml_R_rxn39451_c0)
   H2O + NAD + tetrahydrodipicolinate <-> H plus + NADH + 2S 4S 4 Hydroxy 2 3 4 5 tetrahydrodipicolinate  (cytosol_0)
   Note: PROTEIN_ASSOCIATION:C1R06.fsa_assembly.RAST.CDS.15

1674. RXN 6201x (C1R06_Kbase.sbml_R_rxn24134_c0)
   H plus + 5 Hydroxy 2 oxo 4 ureido 2 5 dihydro 1H imidazole 5 carboxylate -> CO2 + S plus Allantoin  (cytosol_0)
   Note: PROTEIN_ASSOCIATION:C1R06.fsa_assembly.RAST.CDS.1572

1675. 3 hydroxypropionate NADP plus oxidoreductase (C1R06_Kbase.sbml_R_rxn16149_c0)
   NADP + Hydracrylic acid <-> H plus + NADPH + 3 Oxopropanoate  (cytosol_0)
   Note: PROTEIN_ASSOCIATION:C1R06.fsa_assembly.RAST.CDS.443

1676. 7 aminomethyl 7 carbaguanine NADP plus oxidoreductase (C1R06_Kbase.sbml_R_rxn07436_c0)
   2 NADP + Base Q <-> 3 H plus + 2 NADPH + 7 Cyano 7 deazaguanine  (cytosol_0)
   Note: PROTEIN_ASSOCIATION:C1R06.fsa_assembly.RAST.CDS.3752

1677. O Succinyl L homoserine succinate lyase adding cysteine (C1R06_Kbase.sbml_R_rxn15395_c0)
   L Cysteine + O Succinyl L homoserine <-> H plus + Succinate + L Cystathionine  (cytosol_0)
   Note: PROTEIN_ASSOCIATION:(C1R06.fsa_assembly.RAST.CDS.2012 or C1R06.fsa_assembly.RAST.CDS.710)

1678. succinyl CoA acetoacetate CoA transferase (C1R06_Kbase.sbml_R_rxn00290_c0)
   Succinyl CoA + Acetoacetate <-> Acetoacetyl CoA + Succinate  (cytosol_0)
   Note: PROTEIN_ASSOCIATION:(C1R06.fsa_assembly.RAST.CDS.683 or C1R06.fsa_assembly.RAST.CDS.682)

1679. N Succinyl LL 2 6 diaminoheptanedioate amidohydrolase (C1R06_Kbase.sbml_R_rxn01973_c0)
   H2O + N Succinyl L 2 6 diaminopimelate <-> Succinate + LL 2 6 Diaminopimelate  (cytosol_0)
   Note: PROTEIN_ASSOCIATION:C1R06.fsa_assembly.RAST.CDS.78

1680. LL 2 6 Diaminoheptanedioate 2 epimerase (C1R06_Kbase.sbml_R_rxn01974_c0)
   LL 2 6 Diaminopimelate <-> meso 2 6 Diaminopimelate  (cytosol_0)
   Note: PROTEIN_ASSOCIATION:(C1R06.fsa_assembly.RAST.CDS.1917 or C1R06.fsa_assembly.RAST.CDS.4053)

1681. UDP N acetylmuramoyl L alanyl D glutamate L meso 2 6 diaminoheptanedioate gamma ligase ADP forming (C1R06_Kbase.sbml_R_rxn02011_c0)
   ATP + meso 2 6 Diaminopimelate + UDP N acetylmuramoyl L alanyl D glutamate -> H plus + ADP + Phosphate + UDP N acetylmuramoyl L alanyl D gamma glutamyl meso 2 6 diaminopimelate  (cytosol_0)
   Note: PROTEIN_ASSOCIATION:C1R06.fsa_assembly.RAST.CDS.1431

1682. phenylacetyl CoA oxygen oxidoreductase 1 2 epoxidizing (C1R06_Kbase.sbml_R_rxn16679_c0)
   H plus + NADPH + O2 + Phenylacetyl CoA -> H2O + NADP + 2 1 2 Epoxy 1 2 dihydrophenylacetyl CoA  (cytosol_0)
   Note: PROTEIN_ASSOCIATION:(C1R06.fsa_assembly.RAST.CDS.1536 or C1R06.fsa_assembly.RAST.CDS.1540 or C1R06.fsa_assembly.RAST.CDS.1538 or C1R06.fsa_assembly.RAST.CDS.1539 or C1R06.fsa_assembly.RAST.CDS.1537)

1683. menaquinone biosynthesis protein related (C1R06_Kbase.sbml_R_rxn04675_c0)
   H plus + Isochorismate + 2 Oxoglutarate -> Pyruvate + CO2 + SHCHC  (cytosol_0)
   Note: PROTEIN_ASSOCIATION:Unknown

1684. GTP pyruvate 2 O phosphotransferase (C1R06_Kbase.sbml_R_rxn00304_c0)
   Pyruvate + GTP -> H plus + Phosphoenolpyruvate + GDP  (cytosol_0)
   Note: PROTEIN_ASSOCIATION:C1R06.fsa_assembly.RAST.CDS.3489

1685. rhamnosyltransferase I LPS core biosynthesis (C1R06_Kbase.sbml_R_rxn09225_c0)
   4 H plus + dTDP rhamnose + kdo phospho heptosyl phospho heptosyl heptosyl kdo2 lipidA -> dTDP + inner core oligosaccharide lipid A  (cytosol_0)
   Note: PROTEIN_ASSOCIATION:Unknown

1686. L Alanine 3 oxopropanoate aminotransferase (C1R06_Kbase.sbml_R_rxn02925_c0)
   3 Oxo 2 methylpropanoate + L Alanine <-> Pyruvate + L 3 Amino isobutyrate  (cytosol_0)
   Note: PROTEIN_ASSOCIATION:(C1R06.fsa_assembly.RAST.CDS.2225 or C1R06.fsa_assembly.RAST.CDS.1881 or C1R06.fsa_assembly.RAST.CDS.3147)

1687. 4 hydroxy 2 oxoglutarate glyoxylate lyase pyruvate forming (C1R06_Kbase.sbml_R_rxn00328_c0)
   4 Hydroxy 2 oxoglutarate <-> Pyruvate + Glyoxalate  (cytosol_0)
   Note: PROTEIN_ASSOCIATION:(C1R06.fsa_assembly.RAST.CDS.353 and C1R06.fsa_assembly.RAST.CDS.353)

1688. 4 hydroxy 2 oxopentanoate pyruvate lyase acetaldehyde forming (C1R06_Kbase.sbml_R_rxn00540_c0)
   Pyruvate + Acetaldehyde <-> 4 Hydroxy 2 oxovalerate  (cytosol_0)
   Note: PROTEIN_ASSOCIATION:C1R06.fsa_assembly.RAST.CDS.1219

1689. 2 Aminoethylphosphonate pyruvate aminotransferase (C1R06_Kbase.sbml_R_rxn02900_c0)
   Pyruvate + Ciliatine <-> L Alanine + Phosphonoacetaldehyde  (cytosol_0)
   Note: PROTEIN_ASSOCIATION:C1R06.fsa_assembly.RAST.CDS.295

1690. RXN0 6978c (C1R06_Kbase.sbml_R_rxn12642_c0)
   H2O + Ala His <-> L Alanine + L Histidine  (cytosol_0)
   Note: PROTEIN_ASSOCIATION:(C1R06.fsa_assembly.RAST.CDS.1130 or C1R06.fsa_assembly.RAST.CDS.3662 or (C1R06.fsa_assembly.RAST.CDS.3952 or C1R06.fsa_assembly.RAST.CDS.3770) or C1R06.fsa_assembly.RAST.CDS.2761)

1691. 2 Phosphonoacetaldehyde phosphonohydrolase (C1R06_Kbase.sbml_R_rxn00537_c0)
   H2O + Phosphonoacetaldehyde -> H plus + Phosphate + Acetaldehyde  (cytosol_0)
   Note: PROTEIN_ASSOCIATION:C1R06.fsa_assembly.RAST.CDS.296

1692. Acetaldehyde NAD plus oxidoreductase (C1R06_Kbase.sbml_R_rxn00506_c0)
   H2O + NAD + Acetaldehyde -> 2 H plus + NADH + Acetate  (cytosol_0)
   Note: PROTEIN_ASSOCIATION:(C1R06.fsa_assembly.RAST.CDS.1702 or C1R06.fsa_assembly.RAST.CDS.1504 or C1R06.fsa_assembly.RAST.CDS.2357 or C1R06.fsa_assembly.RAST.CDS.2922 or C1R06.fsa_assembly.RAST.CDS.1530 or C1R06.fsa_assembly.RAST.CDS.2120 or C1R06.fsa_assembly.RAST.CDS.3133 or C1R06.fsa_assembly.RAST.CDS.3074 or C1R06.fsa_assembly.RAST.CDS.229)

1693. Acetaldehyde NADP plus oxidoreductase (C1R06_Kbase.sbml_R_rxn00507_c0)
   H2O + NADP + Acetaldehyde -> 2 H plus + NADPH + Acetate  (cytosol_0)
   Note: PROTEIN_ASSOCIATION:C1R06.fsa_assembly.RAST.CDS.3066

1694. pyruvate NAD plus 2 oxidoreductase CoA acetylating (C1R06_Kbase.sbml_R_rxn00154_c0)
   CoA + Pyruvate + NAD -> Acetyl CoA + CO2 + NADH  (cytosol_0)
   Note: PROTEIN_ASSOCIATION:(C1R06.fsa_assembly.RAST.CDS.563 or C1R06.fsa_assembly.RAST.CDS.564)

1695. acetyl CoA phosphate acetyltransferase (C1R06_Kbase.sbml_R_rxn00173_c0)
   Phosphate + Acetyl CoA -> CoA + Acetylphosphate  (cytosol_0)
   Note: PROTEIN_ASSOCIATION:(C1R06.fsa_assembly.RAST.CDS.374 or C1R06.fsa_assembly.RAST.CDS.3922)

1696. ATP acetate phosphotransferase (C1R06_Kbase.sbml_R_rxn00225_c0)
   ADP + Acetylphosphate -> ATP + Acetate  (cytosol_0)
   Note: PROTEIN_ASSOCIATION:C1R06.fsa_assembly.RAST.CDS.3923

1697. Acetyl phosphate phosphohydrolase (C1R06_Kbase.sbml_R_rxn00227_c0)
   H2O + Acetylphosphate -> H plus + Phosphate + Acetate  (cytosol_0)
   Note: PROTEIN_ASSOCIATION:(C1R06.fsa_assembly.RAST.CDS.2156 or C1R06.fsa_assembly.RAST.CDS.2626)

1698. acetyl CoA oxaloacetate C acetyltransferase thioester hydrolysing (C1R06_Kbase.sbml_R_rxn00256_c0)
   Acetyl CoA + H2O + Oxaloacetate -> H plus + CoA + Citrate  (cytosol_0)
   Note: PROTEIN_ASSOCIATION:C1R06.fsa_assembly.RAST.CDS.2589

1699. citrate hydro lyase cis aconitate forming (C1R06_Kbase.sbml_R_rxn00974_c0)
   Citrate <-> H2O + cis Aconitate  (cytosol_0)
   Note: PROTEIN_ASSOCIATION:((C1R06.fsa_assembly.RAST.CDS.696 or C1R06.fsa_assembly.RAST.CDS.694) or C1R06.fsa_assembly.RAST.CDS.697)

1700. isocitrate hydro lyase cis aconitate forming (C1R06_Kbase.sbml_R_rxn01388_c0)
   Isocitrate <-> H2O + cis Aconitate  (cytosol_0)
   Note: PROTEIN_ASSOCIATION:((C1R06.fsa_assembly.RAST.CDS.694 or C1R06.fsa_assembly.RAST.CDS.696) or C1R06.fsa_assembly.RAST.CDS.697)

1701. 3 Oxopropanoate NAD plus oxidoreductase decarboxylating CoA acetylating (C1R06_Kbase.sbml_R_rxn00501_c0)
   CoA + NAD + 3 Oxopropanoate <-> Acetyl CoA + CO2 + NADH  (cytosol_0)
   Note: PROTEIN_ASSOCIATION:C1R06.fsa_assembly.RAST.CDS.816

1702. Hexanoyl CoA acetyl CoA C acyltransferase (C1R06_Kbase.sbml_R_rxn03248_c0)
   Acetyl CoA + Hexanoyl CoA <-> CoA + 3 Oxooctanoyl CoA  (cytosol_0)
   Note: PROTEIN_ASSOCIATION:(C1R06.fsa_assembly.RAST.CDS.336 or C1R06.fsa_assembly.RAST.CDS.3058 or C1R06.fsa_assembly.RAST.CDS.2569 or C1R06.fsa_assembly.RAST.CDS.103 or C1R06.fsa_assembly.RAST.CDS.865)

1703. Acetyl CoA carbon dioxide ligase ADP forming (C1R06_Kbase.sbml_R_rxn06673_c0)
   Acetyl CoA + Carboxybiotin carboxyl carrier protein -> Holo carboxylase + Malonyl CoA  (cytosol_0)
   Note: PROTEIN_ASSOCIATION:(C1R06.fsa_assembly.RAST.CDS.715 and C1R06.fsa_assembly.RAST.CDS.1114)

1704. biotin carboxyl carrier protein carbon dioxide ligase ADP forming (C1R06_Kbase.sbml_R_rxn06672_c0)
   ATP + H2CO3 + Holo carboxylase -> H plus + ADP + Phosphate + Carboxybiotin carboxyl carrier protein  (cytosol_0)
   Note: PROTEIN_ASSOCIATION:(C1R06.fsa_assembly.RAST.CDS.3903 and C1R06.fsa_assembly.RAST.CDS.3904 and C1R06.fsa_assembly.RAST.CDS.3548)

1705. acetyl CoA acetoacetyl CoA C acetyltransferase thioester hydrolysing carboxymethyl forming (C1R06_Kbase.sbml_R_rxn01454_c0)
   Acetyl CoA + H2O + Acetoacetyl CoA -> H plus + CoA + HMG CoA  (cytosol_0)
   Note: PROTEIN_ASSOCIATION:C1R06.fsa_assembly.RAST.CDS.3819

1706. S 3 Hydroxy 3 methylglutaryl CoA hydro lyase trans 3 methylglutaconyl CoA forming (C1R06_Kbase.sbml_R_rxn01504_c0)
   HMG CoA <-> H2O + 3 Methylglutaconyl CoA  (cytosol_0)
   Note: PROTEIN_ASSOCIATION:C1R06.fsa_assembly.RAST.CDS.2560

1707. S 3 hydroxy 3 methylglutaryl CoA acetoacetate lyase acetyl CoA forming (C1R06_Kbase.sbml_R_rxn00991_c0)
   HMG CoA <-> Acetyl CoA + Acetoacetate  (cytosol_0)
   Note: PROTEIN_ASSOCIATION:C1R06.fsa_assembly.RAST.CDS.2558

1708. Acetyl CoA L homoserine O acetyltransferase (C1R06_Kbase.sbml_R_rxn01303_c0)
   Acetyl CoA + L Homoserine -> CoA + O Acetyl L homoserine  (cytosol_0)
   Note: PROTEIN_ASSOCIATION:C1R06.fsa_assembly.RAST.CDS.1936

1709. O acetyl L homoserine hydrogen sulfide S 3 amino 3 carboxypropyltransferase (C1R06_Kbase.sbml_R_rxn00952_c0)
   H2S + O Acetyl L homoserine -> Acetate + Homocysteine  (cytosol_0)
   Note: PROTEIN_ASSOCIATION:(C1R06.fsa_assembly.RAST.CDS.2012 or C1R06.fsa_assembly.RAST.CDS.710)

1710. Octanoyl CoA acetyl CoA C acyltransferase (C1R06_Kbase.sbml_R_rxn02680_c0)
   Acetyl CoA + Octanoyl CoA <-> CoA + 3 Oxodecanoyl CoA  (cytosol_0)
   Note: PROTEIN_ASSOCIATION:((C1R06.fsa_assembly.RAST.CDS.103 or C1R06.fsa_assembly.RAST.CDS.865 or C1R06.fsa_assembly.RAST.CDS.2569 or C1R06.fsa_assembly.RAST.CDS.3058 or C1R06.fsa_assembly.RAST.CDS.336) or (C1R06.fsa_assembly.RAST.CDS.336 or C1R06.fsa_assembly.RAST.CDS.103 or C1R06.fsa_assembly.RAST.CDS.865 or C1R06.fsa_assembly.RAST.CDS.2569 or C1R06.fsa_assembly.RAST.CDS.3058))

1711. Decanoyl CoA acetyl CoA C acyltransferase (C1R06_Kbase.sbml_R_rxn03243_c0)
   Acetyl CoA + Decanoyl CoA <-> CoA + 3 Oxododecanoyl CoA  (cytosol_0)
   Note: PROTEIN_ASSOCIATION:((C1R06.fsa_assembly.RAST.CDS.3058 or C1R06.fsa_assembly.RAST.CDS.2569 or C1R06.fsa_assembly.RAST.CDS.865 or C1R06.fsa_assembly.RAST.CDS.103 or C1R06.fsa_assembly.RAST.CDS.336) or (C1R06.fsa_assembly.RAST.CDS.336 or C1R06.fsa_assembly.RAST.CDS.2569 or C1R06.fsa_assembly.RAST.CDS.3058 or C1R06.fsa_assembly.RAST.CDS.865 or C1R06.fsa_assembly.RAST.CDS.103))

1712. Acetyl CoA carbon dioxide ligase ADP forming (C1R06_Kbase.sbml_R_rxn00533_c0)
   ATP + Acetyl CoA + H2CO3 -> H plus + ADP + Phosphate + Malonyl CoA  (cytosol_0)
   Note: PROTEIN_ASSOCIATION:(C1R06.fsa_assembly.RAST.CDS.715 or C1R06.fsa_assembly.RAST.CDS.1114)

1713. acetyl CoA propanoyl CoA 2 C acetyltransferase (C1R06_Kbase.sbml_R_rxn00676_c0)
   Acetyl CoA + Propionyl CoA <-> CoA + 2 Methylacetoacetyl CoA  (cytosol_0)
   Note: PROTEIN_ASSOCIATION:(C1R06.fsa_assembly.RAST.CDS.336 or C1R06.fsa_assembly.RAST.CDS.103 or C1R06.fsa_assembly.RAST.CDS.865 or C1R06.fsa_assembly.RAST.CDS.2569 or C1R06.fsa_assembly.RAST.CDS.3058)

1714. Acetyl CoA D glucosamine 1 phosphate N acetyltransferase (C1R06_Kbase.sbml_R_rxn03638_c0)
   Acetyl CoA + D Glucosamine1 phosphate -> H plus + CoA + N Acetyl D glucosamine1 phosphate  (cytosol_0)
   Note: PROTEIN_ASSOCIATION:(C1R06.fsa_assembly.RAST.CDS.4101 and C1R06.fsa_assembly.RAST.CDS.4101)

1715. UTP N acetyl alpha D glucosamine 1 phosphate uridylyltransferase (C1R06_Kbase.sbml_R_rxn00293_c0)
   UTP + N Acetyl D glucosamine1 phosphate -> PPi + UDP N acetylglucosamine  (cytosol_0)
   Note: PROTEIN_ASSOCIATION:(C1R06.fsa_assembly.RAST.CDS.4101 and C1R06.fsa_assembly.RAST.CDS.4101)

1716. UDP N acetyl D glucosamine N acetyl alpha D muramyloyl L Ala gamma D Glu L Lys D Ala D Ala diphosphoundecaprenol 4 beta N acetylglucosaminlytransferase (C1R06_Kbase.sbml_R_rxn03933_c0)
   UDP N acetylglucosamine + MurAcoyl L Ala D gamma Glu L Lys D Ala D Ala diphospho undecaprenol <-> UDP + Undecaprenyl diphospho N acetylmuramoyl N acetylglucosamine L alanyl gamma D glutamyl L lysyl D alanyl D alanine  (cytosol_0)
   Note: PROTEIN_ASSOCIATION:C1R06.fsa_assembly.RAST.CDS.1426

1717. Undecaprenyl diphospho N acetylmuramoyl N acetylglucosamine L alanyl gamma D glutamyl L lysyl D alanyl D alanine ammonia ligase ADP forming (C1R06_Kbase.sbml_R_rxn03407_c0)
   ATP + NH3 + Undecaprenyl diphospho N acetylmuramoyl N acetylglucosamine L alanyl gamma D glutamyl L lysyl D alanyl D alanine -> H plus + ADP + Phosphate + Undecaprenyl diphospho N acetylmuramoyl N acetylglucosamine L alanyl D isoglutaminyl L lysyl D alanyl D alanine  (cytosol_0)
   Note: PROTEIN_ASSOCIATION:C1R06.fsa_assembly.RAST.CDS.1367

1718. Lauroyl CoA acetyl CoA C acyltransferase (C1R06_Kbase.sbml_R_rxn06510_c0)
   Acetyl CoA + Lauroyl CoA <-> CoA + 3 Oxotetradecanoyl CoA  (cytosol_0)
   Note: PROTEIN_ASSOCIATION:((C1R06.fsa_assembly.RAST.CDS.103 or C1R06.fsa_assembly.RAST.CDS.865 or C1R06.fsa_assembly.RAST.CDS.2569 or C1R06.fsa_assembly.RAST.CDS.3058 or C1R06.fsa_assembly.RAST.CDS.336) or (C1R06.fsa_assembly.RAST.CDS.336 or C1R06.fsa_assembly.RAST.CDS.2569 or C1R06.fsa_assembly.RAST.CDS.3058 or C1R06.fsa_assembly.RAST.CDS.103 or C1R06.fsa_assembly.RAST.CDS.865))

1719. Acetyl CoA glycine C acetyltransferase (C1R06_Kbase.sbml_R_rxn00274_c0)
   Glycine + Acetyl CoA -> CoA + L 2 Amino acetoacetate  (cytosol_0)
   Note: PROTEIN_ASSOCIATION:C1R06.fsa_assembly.RAST.CDS.2075

1720. R09839 (C1R06_Kbase.sbml_R_rxn16680_c0)
   CoA + 3 Oxo 5 6 dehydrosuberyl CoA <-> Acetyl CoA + 5 Carboxy 2 pentenoyl CoA  (cytosol_0)
   Note: PROTEIN_ASSOCIATION:C1R06.fsa_assembly.RAST.CDS.2970

1721. Acetoacetate CoA ligase AMP forming (C1R06_Kbase.sbml_R_rxn00988_c0)
   ATP + CoA + Acetoacetate -> PPi + H plus + AMP + Acetoacetyl CoA  (cytosol_0)
   Note: PROTEIN_ASSOCIATION:(C1R06.fsa_assembly.RAST.CDS.338 or C1R06.fsa_assembly.RAST.CDS.108 or C1R06.fsa_assembly.RAST.CDS.2556 or C1R06.fsa_assembly.RAST.CDS.252 or C1R06.fsa_assembly.RAST.CDS.238)

1722. S ureidoglycolate urea lyase glyoxylate forming (C1R06_Kbase.sbml_R_rxn00562_c0)
   Ureidoglycolate <-> Urea + Glyoxalate  (cytosol_0)
   Note: PROTEIN_ASSOCIATION:C1R06.fsa_assembly.RAST.CDS.1574

1723. RXN 13329c (C1R06_Kbase.sbml_R_rxn23589_c0)
   NH3 + Glyoxalate -> H2O + Iminoglycine  (cytosol_0)
   Note: PROTEIN_ASSOCIATION:Unknown

1724. Allantoate amidinohydrolase (C1R06_Kbase.sbml_R_rxn01746_c0)
   H2O + Allantoate <-> Urea + Ureidoglycolate  (cytosol_0)
   Note: PROTEIN_ASSOCIATION:C1R06.fsa_assembly.RAST.CDS.1573

1725. 1R 6R 6 hydroxy 2 succinylcyclohexa 2 4 diene 1 carboxylate hydrolyase 2 succinylbenzoate forming (C1R06_Kbase.sbml_R_rxn02832_c0)
   SHCHC -> H2O + Succinylbenzoate  (cytosol_0)
   Note: PROTEIN_ASSOCIATION:Unknown

1726. O Succinylbenzoate CoA ligase AMP forming (C1R06_Kbase.sbml_R_rxn02831_c0)
   ATP + CoA + Succinylbenzoate -> PPi + H plus + AMP + Succinylbenzoyl CoA  (cytosol_0)
   Note: PROTEIN_ASSOCIATION:Unknown

1727. O Succinylbenzoyl CoA 1 4 dihydroxy 2 naphthoate lyase (C1R06_Kbase.sbml_R_rxn02898_c0)
   Succinylbenzoyl CoA -> CoA + 1 4 Dihydroxy 2 naphthoate  (cytosol_0)
   Note: PROTEIN_ASSOCIATION:Unknown

1728. 1 4 dihydroxy 2 naphthoate octaprenyltransferase (C1R06_Kbase.sbml_R_rxn08333_c0)
   1 4 Dihydroxy 2 naphthoate + Farnesylfarnesylgeraniol -> PPi + CO2 + 2 Demethylmenaquinol 8  (cytosol_0)
   Note: PROTEIN_ASSOCIATION:C1R06.fsa_assembly.RAST.CDS.3861

1729. UDP N acetylmuramoyl L alanyl D glutamyl meso 2 6 diaminoheptanedioate D alanyl D alanine ligaseADP forming (C1R06_Kbase.sbml_R_rxn03164_c0)
   ATP + UDP N acetylmuramoyl L alanyl D gamma glutamyl meso 2 6 diaminopimelate + Ala -> H plus + ADP + Phosphate + UDP N acetylmuramoyl L alanyl D glutamyl 6 carboxy L lysyl D alanyl D alanine  (cytosol_0)
   Note: PROTEIN_ASSOCIATION:C1R06.fsa_assembly.RAST.CDS.1430

1730. Malate dehydrogenase menaquinone 8 as acceptor (C1R06_Kbase.sbml_R_rxn08901_c0)
   L Malate + Menaquinone 8 -> Oxaloacetate + Menaquinol 8  (cytosol_0)
   Note: PROTEIN_ASSOCIATION:C1R06.fsa_assembly.RAST.CDS.806

1731. propanoyl CoA oxaloacetate C propanoyltransferase thioester hydrolysing 1 carboxyethyl forming (C1R06_Kbase.sbml_R_rxn00679_c0)
   H2O + Oxaloacetate + Propionyl CoA -> H plus + CoA + 2 Methylcitrate  (cytosol_0)
   Note: PROTEIN_ASSOCIATION:C1R06.fsa_assembly.RAST.CDS.2706

1732. S Malate NADP plus oxidoreductaseoxaloacetate decarboxylating (C1R06_Kbase.sbml_R_rxn00161_c0)
   L Malate + NADP -> Pyruvate + CO2 + NADPH  (cytosol_0)
   Note: PROTEIN_ASSOCIATION:C1R06.fsa_assembly.RAST.CDS.1998

1733. S Malate oxygen oxidoreductase (C1R06_Kbase.sbml_R_rxn00264_c0)
   L Malate + O2 -> Oxaloacetate + H2O2  (cytosol_0)
   Note: PROTEIN_ASSOCIATION:C1R06.fsa_assembly.RAST.CDS.806

1734. FAD dependent malate dehydrogenase (C1R06_Kbase.sbml_R_rxn08900_c0)
   L Malate + Ubiquinone 8 -> Oxaloacetate + Ubiquinol 8  (cytosol_0)
   Note: PROTEIN_ASSOCIATION:C1R06.fsa_assembly.RAST.CDS.806

1735. Gly Try aminopeptidase (C1R06_Kbase.sbml_R_rxn12847_c0)
   H2O + Gly Tyr <-> Glycine + L Tyrosine  (cytosol_0)
   Note: PROTEIN_ASSOCIATION:(C1R06.fsa_assembly.RAST.CDS.1130 or C1R06.fsa_assembly.RAST.CDS.3662 or (C1R06.fsa_assembly.RAST.CDS.3770 or C1R06.fsa_assembly.RAST.CDS.3952) or C1R06.fsa_assembly.RAST.CDS.2761)

1736. RXN0 6983c (C1R06_Kbase.sbml_R_rxn12646_c0)
   H2O + Gly Gln <-> Glycine + L Glutamine  (cytosol_0)
   Note: PROTEIN_ASSOCIATION:(C1R06.fsa_assembly.RAST.CDS.1130 or C1R06.fsa_assembly.RAST.CDS.3662 or (C1R06.fsa_assembly.RAST.CDS.3952 or C1R06.fsa_assembly.RAST.CDS.3770) or C1R06.fsa_assembly.RAST.CDS.2761)

1737. Gly Cys aminopeptidase (C1R06_Kbase.sbml_R_rxn12844_c0)
   H2O + Gly Cys <-> Glycine + L Cysteine  (cytosol_0)
   Note: PROTEIN_ASSOCIATION:(C1R06.fsa_assembly.RAST.CDS.1130 or C1R06.fsa_assembly.RAST.CDS.3662 or (C1R06.fsa_assembly.RAST.CDS.3770 or C1R06.fsa_assembly.RAST.CDS.3952) or C1R06.fsa_assembly.RAST.CDS.2761)

1738. Gly Leu aminopeptidase (C1R06_Kbase.sbml_R_rxn12845_c0)
   H2O + Gly Leu <-> Glycine + L Leucine  (cytosol_0)
   Note: PROTEIN_ASSOCIATION:(C1R06.fsa_assembly.RAST.CDS.1130 or C1R06.fsa_assembly.RAST.CDS.3662 or (C1R06.fsa_assembly.RAST.CDS.3952 or C1R06.fsa_assembly.RAST.CDS.3770) or C1R06.fsa_assembly.RAST.CDS.2761)

1739. L cysteinylglycine dipeptidase (C1R06_Kbase.sbml_R_rxn00650_c0)
   H2O + Cys Gly <-> Glycine + L Cysteine  (cytosol_0)
   Note: PROTEIN_ASSOCIATION:(C1R06.fsa_assembly.RAST.CDS.1130 or C1R06.fsa_assembly.RAST.CDS.3662 or (C1R06.fsa_assembly.RAST.CDS.3770 or C1R06.fsa_assembly.RAST.CDS.3952) or C1R06.fsa_assembly.RAST.CDS.2761)

1740. 5 Phospho D ribosylamine glycine ligase ADP forming (C1R06_Kbase.sbml_R_rxn02895_c0)
   ATP + Glycine + 5 Phosphoribosylamine -> H plus + ADP + Phosphate + GAR  (cytosol_0)
   Note: PROTEIN_ASSOCIATION:C1R06.fsa_assembly.RAST.CDS.3911

1741. methionyl aminopeptidase (C1R06_Kbase.sbml_R_rxn12645_c0)
   H2O + gly asn L <-> Glycine + L Asparagine  (cytosol_0)
   Note: PROTEIN_ASSOCIATION:(C1R06.fsa_assembly.RAST.CDS.1130 or C1R06.fsa_assembly.RAST.CDS.3662 or (C1R06.fsa_assembly.RAST.CDS.3952 or C1R06.fsa_assembly.RAST.CDS.3770) or C1R06.fsa_assembly.RAST.CDS.2761)

1742. glycine oxidase (C1R06_Kbase.sbml_R_rxn23045_c0)
   Glycine + O2 -> H2O2 + Iminoglycine  (cytosol_0)
   Note: PROTEIN_ASSOCIATION:C1R06.fsa_assembly.RAST.CDS.154

1743. L Asparagine amidohydrolase (C1R06_Kbase.sbml_R_rxn00342_c0)
   H2O + L Asparagine -> NH3 + L Aspartate  (cytosol_0)
   Note: PROTEIN_ASSOCIATION:C1R06.fsa_assembly.RAST.CDS.2374

1744. L Aspartic acid oxygen oxidoreductase deaminating (C1R06_Kbase.sbml_R_rxn00262_c0)
   H2O + L Aspartate + O2 -> Oxaloacetate + NH3 + H2O2  (cytosol_0)
   Note: PROTEIN_ASSOCIATION:C1R06.fsa_assembly.RAST.CDS.529

1745. ATP L aspartate 4 phosphotransferase (C1R06_Kbase.sbml_R_rxn00337_c0)
   ATP + L Aspartate <-> ADP + 4 Phospho L aspartate  (cytosol_0)
   Note: PROTEIN_ASSOCIATION:((C1R06.fsa_assembly.RAST.CDS.1095 or C1R06.fsa_assembly.RAST.CDS.2076) or C1R06.fsa_assembly.RAST.CDS.480)

1746. IMP L aspartate ligase GDP forming (C1R06_Kbase.sbml_R_rxn00838_c0)
   IMP + L Aspartate + GTP -> 2 H plus + Phosphate + GDP + Adenylosuccinate  (cytosol_0)
   Note: PROTEIN_ASSOCIATION:C1R06.fsa_assembly.RAST.CDS.3625

1747. aspartate racemase (C1R06_Kbase.sbml_R_rxn00348_c0)
   L Aspartate <-> D Aspartate  (cytosol_0)
   Note: PROTEIN_ASSOCIATION:C1R06.fsa_assembly.RAST.CDS.3670

1748. 1 5 Phosphoribosyl 5 amino 4 carboxyimidazole L aspartate ligase ADP forming (C1R06_Kbase.sbml_R_rxn03147_c0)
   ATP + L Aspartate + 5 Phosphoribosyl 4 carboxy 5 aminoimidazole -> H plus + ADP + Phosphate + SAICAR  (cytosol_0)
   Note: PROTEIN_ASSOCIATION:C1R06.fsa_assembly.RAST.CDS.2940

1749. carbamoyl phosphate L aspartate carbamoyltransferase (C1R06_Kbase.sbml_R_rxn01018_c0)
   L Aspartate + Carbamoylphosphate -> H plus + Phosphate + N Carbamoyl L aspartate  (cytosol_0)
   Note: PROTEIN_ASSOCIATION:C1R06.fsa_assembly.RAST.CDS.1947

1750. L aspartate oxygen oxidoreductase (C1R06_Kbase.sbml_R_rxn00338_c0)
   L Aspartate + O2 -> H plus + H2O2 + Iminoaspartate  (cytosol_0)
   Note: PROTEIN_ASSOCIATION:C1R06.fsa_assembly.RAST.CDS.529

1751. L Aspartate ammonia lyase (C1R06_Kbase.sbml_R_rxn00347_c0)
   L Aspartate <-> Fumarate + NH3  (cytosol_0)
   Note: PROTEIN_ASSOCIATION:C1R06.fsa_assembly.RAST.CDS.1603

1752. 4 Phosphopantothenate L cysteine ligase (C1R06_Kbase.sbml_R_rxn09177_c0)
   L Cysteine + CTP + 4 phosphopantothenate -> PPi + 2 H plus + CMP + R 4 Phosphopantothenoyl L cysteine  (cytosol_0)
   Note: PROTEIN_ASSOCIATION:C1R06.fsa_assembly.RAST.CDS.1385

1753. 4 Phosphopantothenate L cysteine ligase (C1R06_Kbase.sbml_R_rxn12512_c0)
   ATP + L Cysteine + 4 phosphopantothenate -> PPi + 2 H plus + AMP + R 4 Phosphopantothenoyl L cysteine  (cytosol_0)
   Note: PROTEIN_ASSOCIATION:C1R06.fsa_assembly.RAST.CDS.1385

1754. biotin synthase (C1R06_Kbase.sbml_R_rxn17731_c0)
   L Cysteine + 2 S Adenosyl L methionine + Dethiobiotin -> L Alanine + 2 L Methionine + 2 5 Deoxyadenosine + BIOT  (cytosol_0)
   Note: PROTEIN_ASSOCIATION:C1R06.fsa_assembly.RAST.CDS.1297

1755. biotin CoA ligase AMP forming (C1R06_Kbase.sbml_R_rxn00792_c0)
   ATP + BIOT -> PPi + Biotinyl 5 AMP  (cytosol_0)
   Note: PROTEIN_ASSOCIATION:C1R06.fsa_assembly.RAST.CDS.3548

1756. 5 phosphoribosylamine diphosphate phospho alpha D ribosyltransferase glutamate amidating (C1R06_Kbase.sbml_R_rxn00790_c0)
   PRPP + H2O + L Glutamine -> PPi + H plus + L Glutamate + 5 Phosphoribosylamine  (cytosol_0)
   Note: PROTEIN_ASSOCIATION:C1R06.fsa_assembly.RAST.CDS.711

1757. Tetrahydrofolate L glutamate gamma ligase ADP forming (C1R06_Kbase.sbml_R_rxn00689_c0)
   ATP + L Glutamate + Tetrahydrofolate -> H plus + ADP + Phosphate + THF L glutamate  (cytosol_0)
   Note: PROTEIN_ASSOCIATION:C1R06.fsa_assembly.RAST.CDS.714

1758. O Phospho 4 hydroxy L threonine 2 oxoglutarate aminotransferase (C1R06_Kbase.sbml_R_rxn03445_c0)
   2 Oxoglutarate + 4 Phosphonooxy threonine <-> L Glutamate + 2 Oxo 3 hydroxy 4 phosphobutanoate  (cytosol_0)
   Note: PROTEIN_ASSOCIATION:C1R06.fsa_assembly.RAST.CDS.1352

1759. UTP L glutamine amido ligase ADP forming (C1R06_Kbase.sbml_R_rxn00412_c0)
   ATP + H2O + UTP + L Glutamine -> 2 H plus + ADP + Phosphate + L Glutamate + CTP  (cytosol_0)
   Note: PROTEIN_ASSOCIATION:C1R06.fsa_assembly.RAST.CDS.1112

1760. isohexadecanoyl phosphatidate cytidylyltransferase (C1R06_Kbase.sbml_R_rxn10225_c0)
   CTP + 1 2 diisohexadecanoyl sn glycerol 3 phosphate -> PPi + H plus + CDP 1 2 diisohexadecanoylglycerol  (cytosol_0)
   Note: PROTEIN_ASSOCIATION:(C1R06.fsa_assembly.RAST.CDS.1124 or C1R06.fsa_assembly.RAST.CDS.4007)

1761. isohexadecanoyl CDPdiacylglycerol sn glycerol 3 phosphate 3 phosphatidyltransferase (C1R06_Kbase.sbml_R_rxn10264_c0)
   CDP 1 2 diisohexadecanoylglycerol + Glycerol 3 phosphate <-> CMP + Diisohexadecanoylphosphatidylglycerophosphate  (cytosol_0)
   Note: PROTEIN_ASSOCIATION:C1R06.fsa_assembly.RAST.CDS.3022

1762. isohexadecanoyl Phosphatidylglycerophosphate phosphohydrolase (C1R06_Kbase.sbml_R_rxn10270_c0)
   H2O + Diisohexadecanoylphosphatidylglycerophosphate -> H plus + Phosphate + Diisohexadecanoylphosphatidylglycerol  (cytosol_0)
   Note: PROTEIN_ASSOCIATION:C1R06.fsa_assembly.RAST.CDS.2025

1763. isohexadecanoyl cardiolipin synthase (C1R06_Kbase.sbml_R_rxn10342_c0)
   2 Diisohexadecanoylphosphatidylglycerol <-> Glycerol + Isohexadecanoylcardiolipin B subtilis  (cytosol_0)
   Note: PROTEIN_ASSOCIATION:C1R06.fsa_assembly.RAST.CDS.3320

1764. stearoyl cardiolipin synthase (C1R06_Kbase.sbml_R_rxn10336_c0)
   2 Phosphatidylglycerol dioctadecanoyl <-> Glycerol + Stearoylcardiolipin B subtilis  (cytosol_0)
   Note: PROTEIN_ASSOCIATION:C1R06.fsa_assembly.RAST.CDS.3320

1765. isoheptadecanoyl cardiolipin synthase (C1R06_Kbase.sbml_R_rxn10337_c0)
   2 Diisoheptadecanoylphosphatidylglycerol <-> Glycerol + Isoheptadecanoylcardiolipin B subtilis  (cytosol_0)
   Note: PROTEIN_ASSOCIATION:C1R06.fsa_assembly.RAST.CDS.3320

1766. anteisoheptadecanoyl cardiolipin synthase (C1R06_Kbase.sbml_R_rxn10338_c0)
   2 Dianteisoheptadecanoylphosphatidylglycerol <-> Glycerol + Anteisoheptadecanoylcardiolipin B subtilis  (cytosol_0)
   Note: PROTEIN_ASSOCIATION:C1R06.fsa_assembly.RAST.CDS.3320

1767. myristoyl cardiolipin synthase (C1R06_Kbase.sbml_R_rxn10335_c0)
   2 Phosphatidylglycerol ditetradecanoyl <-> Glycerol + Myristoylcardiolipin B subtilis  (cytosol_0)
   Note: PROTEIN_ASSOCIATION:C1R06.fsa_assembly.RAST.CDS.3320

1768. isopentadecanoyl cardiolipin synthase (C1R06_Kbase.sbml_R_rxn10340_c0)
   2 Diisopentadecanoylphosphatidylglycerol <-> Glycerol + Isopentadecanoylcardiolipin B subtilis  (cytosol_0)
   Note: PROTEIN_ASSOCIATION:C1R06.fsa_assembly.RAST.CDS.3320

1769. palmitoyl cardiolipin synthase (C1R06_Kbase.sbml_R_rxn10334_c0)
   2 Phosphatidylglycerol dihexadecanoyl <-> Glycerol + Palmitoylcardiolipin B subtilis  (cytosol_0)
   Note: PROTEIN_ASSOCIATION:C1R06.fsa_assembly.RAST.CDS.3320

1770. isotetradecanoyl cardiolipin synthase (C1R06_Kbase.sbml_R_rxn10339_c0)
   2 Diisotetradecanoylphosphatidylglycerol <-> Glycerol + Isotetradecanoylcardiolipin B subtilis  (cytosol_0)
   Note: PROTEIN_ASSOCIATION:C1R06.fsa_assembly.RAST.CDS.3320

1771. anteisopentadecanoyl cardiolipin synthase (C1R06_Kbase.sbml_R_rxn10341_c0)
   2 Dianteisopentadecanoylphosphatidylglycerol <-> Glycerol + Anteisopentadecanoylcardiolipin B subtilis  (cytosol_0)
   Note: PROTEIN_ASSOCIATION:C1R06.fsa_assembly.RAST.CDS.3320

1772. CDP diacylglycerol synthetase n C14 1 (C1R06_Kbase.sbml_R_rxn08308_c0)
   CTP + 1 2 ditetradec 7 enoyl sn glycerol 3 phosphate -> PPi + H plus + CDP 1 2 ditetradec 7 enoylglycerol  (cytosol_0)
   Note: PROTEIN_ASSOCIATION:(C1R06.fsa_assembly.RAST.CDS.1124 or C1R06.fsa_assembly.RAST.CDS.4007)

1773. Phosphatidylglycerol synthase n C14 1 (C1R06_Kbase.sbml_R_rxn09110_c0)
   Glycerol 3 phosphate + CDP 1 2 ditetradec 7 enoylglycerol <-> CMP + Phosphatidylglycerophosphate ditetradec 7 enoyl  (cytosol_0)
   Note: PROTEIN_ASSOCIATION:C1R06.fsa_assembly.RAST.CDS.3022

1774. phosphatidylglycerol phosphate phosphatase periplasm n C14 1 (C1R06_Kbase.sbml_R_rxn09103_c0)
   H2O + Phosphatidylglycerophosphate ditetradec 7 enoyl -> H plus + Phosphate + Phosphatidylglycerol ditetradec 7 enoyl  (cytosol_0)
   Note: PROTEIN_ASSOCIATION:C1R06.fsa_assembly.RAST.CDS.2025

1775. Phosphatidylserine syntase n C14 1 (C1R06_Kbase.sbml_R_rxn09207_c0)
   L Serine + CDP 1 2 ditetradec 7 enoylglycerol -> 2 H plus + CMP + phosphatidylserine ditetradec 7 enoyl  (cytosol_0)
   Note: PROTEIN_ASSOCIATION:C1R06.fsa_assembly.RAST.CDS.3254

1776. isotetradecanoyl phosphatidate cytidylyltransferase (C1R06_Kbase.sbml_R_rxn10222_c0)
   CTP + 1 2 diisotetradecanoyl sn glycerol 3 phosphate -> PPi + H plus + CDP 1 2 diisotetradecanoylglycerol  (cytosol_0)
   Note: PROTEIN_ASSOCIATION:(C1R06.fsa_assembly.RAST.CDS.4007 or C1R06.fsa_assembly.RAST.CDS.1124)

1777. isotetradecanoyl CDPdiacylglycerol serine O phosphatidyltransferase (C1R06_Kbase.sbml_R_rxn10228_c0)
   L Serine + CDP 1 2 diisotetradecanoylglycerol -> 2 H plus + CMP + Diisotetradecanoylphosphatidylserine  (cytosol_0)
   Note: PROTEIN_ASSOCIATION:C1R06.fsa_assembly.RAST.CDS.3254

1778. isotetradecanoyl CDPdiacylglycerol sn glycerol 3 phosphate 3 phosphatidyltransferase (C1R06_Kbase.sbml_R_rxn10261_c0)
   Glycerol 3 phosphate + CDP 1 2 diisotetradecanoylglycerol <-> CMP + Diisotetradecanoylphosphatidylglycerophosphate  (cytosol_0)
   Note: PROTEIN_ASSOCIATION:C1R06.fsa_assembly.RAST.CDS.3022

1779. isotetradecanoyl Phosphatidylglycerophosphate phosphohydrolase (C1R06_Kbase.sbml_R_rxn10267_c0)
   H2O + Diisotetradecanoylphosphatidylglycerophosphate -> H plus + Phosphate + Diisotetradecanoylphosphatidylglycerol  (cytosol_0)
   Note: PROTEIN_ASSOCIATION:C1R06.fsa_assembly.RAST.CDS.2025

1780. CDP diacylglycerol synthetase n C18 0 (C1R06_Kbase.sbml_R_rxn08311_c0)
   CTP + 1 2 dioctadecanoyl sn glycerol 3 phosphate -> PPi + H plus + CDP 1 2 dioctadecanoylglycerol  (cytosol_0)
   Note: PROTEIN_ASSOCIATION:(C1R06.fsa_assembly.RAST.CDS.1124 or C1R06.fsa_assembly.RAST.CDS.4007)

1781. Phosphatidylserine syntase n C18 0 (C1R06_Kbase.sbml_R_rxn09210_c0)
   L Serine + CDP 1 2 dioctadecanoylglycerol -> 2 H plus + CMP + phosphatidylserine dioctadecanoyl  (cytosol_0)
   Note: PROTEIN_ASSOCIATION:C1R06.fsa_assembly.RAST.CDS.3254

1782. Phosphatidylglycerol synthase n C18 0 (C1R06_Kbase.sbml_R_rxn09113_c0)
   Glycerol 3 phosphate + CDP 1 2 dioctadecanoylglycerol <-> CMP + Phosphatidylglycerophosphate dioctadecanoyl  (cytosol_0)
   Note: PROTEIN_ASSOCIATION:C1R06.fsa_assembly.RAST.CDS.3022

1783. phosphatidylglycerol phosphate phosphatase periplasm n C18 0 (C1R06_Kbase.sbml_R_rxn09106_c0)
   H2O + Phosphatidylglycerophosphate dioctadecanoyl -> H plus + Phosphate + Phosphatidylglycerol dioctadecanoyl  (cytosol_0)
   Note: PROTEIN_ASSOCIATION:C1R06.fsa_assembly.RAST.CDS.2025

1784. CDP diacylglycerol synthetase n C12 0 (C1R06_Kbase.sbml_R_rxn08306_c0)
   CTP + 1 2 didodecanoyl sn glycerol 3 phosphate -> PPi + H plus + CDP 1 2 didodecanoylglycerol  (cytosol_0)
   Note: PROTEIN_ASSOCIATION:(C1R06.fsa_assembly.RAST.CDS.4007 or C1R06.fsa_assembly.RAST.CDS.1124)

1785. Phosphatidylserine syntase n C12 0 (C1R06_Kbase.sbml_R_rxn09205_c0)
   L Serine + CDP 1 2 didodecanoylglycerol -> 2 H plus + CMP + phosphatidylserine didodecanoyl  (cytosol_0)
   Note: PROTEIN_ASSOCIATION:C1R06.fsa_assembly.RAST.CDS.3254

1786. Phosphatidylglycerol synthase n C12 0 (C1R06_Kbase.sbml_R_rxn09108_c0)
   Glycerol 3 phosphate + CDP 1 2 didodecanoylglycerol <-> CMP + Phosphatidylglycerophosphate didodecanoyl  (cytosol_0)
   Note: PROTEIN_ASSOCIATION:C1R06.fsa_assembly.RAST.CDS.3022

1787. phosphatidylglycerol phosphate phosphatase periplasm n C14 0 (C1R06_Kbase.sbml_R_rxn09101_c0)
   H2O + Phosphatidylglycerophosphate didodecanoyl -> H plus + Phosphate + Phosphatidylglycerol didodecanoyl  (cytosol_0)
   Note: PROTEIN_ASSOCIATION:C1R06.fsa_assembly.RAST.CDS.2025

1788. CDP diacylglycerol synthetase n C16 1 (C1R06_Kbase.sbml_R_rxn08310_c0)
   CTP + 1 2 dihexadec 9 enoyl sn glycerol 3 phosphate -> PPi + H plus + CDP 1 2 dihexadec 9 enoylglycerol  (cytosol_0)
   Note: PROTEIN_ASSOCIATION:(C1R06.fsa_assembly.RAST.CDS.1124 or C1R06.fsa_assembly.RAST.CDS.4007)

1789. Phosphatidylserine syntase n C16 1 (C1R06_Kbase.sbml_R_rxn09209_c0)
   L Serine + CDP 1 2 dihexadec 9 enoylglycerol -> 2 H plus + CMP + phosphatidylserine dihexadec 9 enoyl  (cytosol_0)
   Note: PROTEIN_ASSOCIATION:C1R06.fsa_assembly.RAST.CDS.3254

1790. Phosphatidylglycerol synthase n C16 1 (C1R06_Kbase.sbml_R_rxn09112_c0)
   Glycerol 3 phosphate + CDP 1 2 dihexadec 9 enoylglycerol <-> CMP + Phosphatidylglycerophosphate dihexadec 9 enoyl  (cytosol_0)
   Note: PROTEIN_ASSOCIATION:C1R06.fsa_assembly.RAST.CDS.3022

1791. phosphatidylglycerol phosphate phosphatase periplasm n C16 1 (C1R06_Kbase.sbml_R_rxn09105_c0)
   H2O + Phosphatidylglycerophosphate dihexadec 9 enoyl -> H plus + Phosphate + Phosphatidylglycerol dihexadec 9 enoyl  (cytosol_0)
   Note: PROTEIN_ASSOCIATION:C1R06.fsa_assembly.RAST.CDS.2025

1792. anteisopentadecanoyl phosphatidate cytidylyltransferase (C1R06_Kbase.sbml_R_rxn10224_c0)
   CTP + 1 2 dianteisopentadecanoyl sn glycerol 3 phosphate -> PPi + H plus + CDP 1 2 dianteisopentadecanoylglycerol  (cytosol_0)
   Note: PROTEIN_ASSOCIATION:(C1R06.fsa_assembly.RAST.CDS.4007 or C1R06.fsa_assembly.RAST.CDS.1124)

1793. anteisopentadecanoyl CDPdiacylglycerol serine O phosphatidyltransferase (C1R06_Kbase.sbml_R_rxn10230_c0)
   L Serine + CDP 1 2 dianteisopentadecanoylglycerol -> 2 H plus + CMP + Dianteisopentadecanoylphosphatidylserine  (cytosol_0)
   Note: PROTEIN_ASSOCIATION:C1R06.fsa_assembly.RAST.CDS.3254

1794. anteisopentadecanoyl CDPdiacylglycerol sn glycerol 3 phosphate 3 phosphatidyltransferase (C1R06_Kbase.sbml_R_rxn10263_c0)
   Glycerol 3 phosphate + CDP 1 2 dianteisopentadecanoylglycerol <-> CMP + Dianteisopentadecanoylphosphatidylglycerophosphate  (cytosol_0)
   Note: PROTEIN_ASSOCIATION:C1R06.fsa_assembly.RAST.CDS.3022

1795. anteisopentadecanoyl Phosphatidylglycerophosphate phosphohydrolase (C1R06_Kbase.sbml_R_rxn10269_c0)
   H2O + Dianteisopentadecanoylphosphatidylglycerophosphate -> H plus + Phosphate + Dianteisopentadecanoylphosphatidylglycerol  (cytosol_0)
   Note: PROTEIN_ASSOCIATION:C1R06.fsa_assembly.RAST.CDS.2025

1796. anteisoheptadecanoyl phosphatidate cytidylyltransferase (C1R06_Kbase.sbml_R_rxn10221_c0)
   CTP + 1 2 dianteisoheptadecanoyl sn glycerol 3 phosphate -> PPi + H plus + CDP 1 2 dianteisoheptadecanoylglycerol  (cytosol_0)
   Note: PROTEIN_ASSOCIATION:(C1R06.fsa_assembly.RAST.CDS.1124 or C1R06.fsa_assembly.RAST.CDS.4007)

1797. anteisoheptadecanoyl CDPdiacylglycerol serine O phosphatidyltransferase (C1R06_Kbase.sbml_R_rxn10227_c0)
   L Serine + CDP 1 2 dianteisoheptadecanoylglycerol -> 2 H plus + CMP + Dianteisoheptadecanoylphosphatidylserine  (cytosol_0)
   Note: PROTEIN_ASSOCIATION:C1R06.fsa_assembly.RAST.CDS.3254

1798. anteisoheptadecanoyl CDPdiacylglycerol sn glycerol 3 phosphate 3 phosphatidyltransferase (C1R06_Kbase.sbml_R_rxn10260_c0)
   Glycerol 3 phosphate + CDP 1 2 dianteisoheptadecanoylglycerol <-> CMP + Dianteisoheptadecanoylphosphatidylglycerophosphate  (cytosol_0)
   Note: PROTEIN_ASSOCIATION:C1R06.fsa_assembly.RAST.CDS.3022

1799. anteisoheptadecanoyl Phosphatidylglycerophosphate phosphohydrolase (C1R06_Kbase.sbml_R_rxn10266_c0)
   H2O + Dianteisoheptadecanoylphosphatidylglycerophosphate -> H plus + Phosphate + Dianteisoheptadecanoylphosphatidylglycerol  (cytosol_0)
   Note: PROTEIN_ASSOCIATION:C1R06.fsa_assembly.RAST.CDS.2025